KBase model GCF_000412695.1: Reactions with no subsystem (part 1 of 2)
Organism: Metapseudomonas resinovorans NBRC 106553
241 reactions and 300 genes.

1. FACOAL160(ISO), EC 6.2.1.3
   ATP + CoA + fa6 -> PPi + AMP + fa6coa  (cytosol)
   Genes: PCA10_RS14715 and PCA10_RS15245 and PCA10_RS14110 and PCA10_RS05965 and PCA10_RS10880 and PCA10_RS14065 and PCA10_RS22665 and PCA10_RS13900 and PCA10_RS08950 and PCA10_RS11305 and PCA10_RS13930 and PCA10_RS16080 and PCA10_RS06755 and PCA10_RS20675 and PCA10_RS11300 and PCA10_RS21670 and PCA10_RS20415 and PCA10_RS17520 and PCA10_RS20670

2. isohexadecanoyl-1-acylglycerol-3-phosphate O-acyltransferase, EC 2.3.1.51
   fa6coa + 1-isohexadecanoyl-sn-glycerol 3-phosphate -> CoA + H+ + 1,2-diisohexadecanoyl-sn-glycerol 3-phosphate  (cytosol)
   Genes: PCA10_RS01255 and PCA10_RS09110 and PCA10_RS00040 and PCA10_RS23170

3. isohexadecanoyl-phosphatidate cytidylyltransferase, EC 2.7.7.41
   CTP + 1,2-diisohexadecanoyl-sn-glycerol 3-phosphate <-> PPi + H+ + CDP-1,2-diisohexadecanoylglycerol  (cytosol)
   Genes: PCA10_RS22505

4. isohexadecanoyl-CDPdiacylglycerol-serine O-phosphatidyltransferase, EC 2.7.8.8
   L-Serine + CDP-1,2-diisohexadecanoylglycerol -> CMP + 2 H+ + Diisohexadecanoylphosphatidylserine  (cytosol)
   Genes: PCA10_RS24215

5. isohexadecanoyl-phosphatidylserine decarboxylase, EC 4.1.1.65
   2 H+ + Diisohexadecanoylphosphatidylserine <-> CO2 + Diisohexadecanoylphosphatidylethanolamine  (cytosol)
   Genes: PCA10_RS25915

6. isohexadecanoyl-CDPdiacylglycerol:sn-glycerol-3-phosphate 3-phosphatidyltransferase, EC 2.7.8.5
   Glycerol-3-phosphate + CDP-1,2-diisohexadecanoylglycerol <-> CMP + Diisohexadecanoylphosphatidylglycerophosphate  (cytosol)
   Genes: PCA10_RS12600

7. isohexadecanoyl-Phosphatidylglycerophosphate phosphohydrolase, EC 3.1.3.27
   H2O + Diisohexadecanoylphosphatidylglycerophosphate -> Phosphate + H+ + Diisohexadecanoylphosphatidylglycerol  (cytosol)
   Genes: PCA10_RS03415

8. isohexadecanoyl-cardiolipin synthase
   2 Diisohexadecanoylphosphatidylglycerol <-> Glycerol + Isohexadecanoylcardiolipin (B. subtilis)  (cytosol)
   Genes: PCA10_RS23135 and PCA10_RS06495 and PCA10_RS03660

9. stearoyl-cardiolipin synthase
   2 Phosphatidylglycerol dioctadecanoyl <-> Glycerol + Stearoylcardiolipin (B. subtilis)  (cytosol)
   Genes: PCA10_RS23135 and PCA10_RS06495 and PCA10_RS03660

10. isoheptadecanoyl-cardiolipin synthase
   2 Diisoheptadecanoylphosphatidylglycerol <-> Glycerol + Isoheptadecanoylcardiolipin (B. subtilis)  (cytosol)
   Genes: PCA10_RS23135 and PCA10_RS06495 and PCA10_RS03660

11. anteisoheptadecanoyl-cardiolipin synthase
   2 Dianteisoheptadecanoylphosphatidylglycerol <-> Glycerol + Anteisoheptadecanoylcardiolipin (B. subtilis)  (cytosol)
   Genes: PCA10_RS23135 and PCA10_RS06495 and PCA10_RS03660

12. myristoyl-cardiolipin synthase
   2 Phosphatidylglycerol ditetradecanoyl <-> Glycerol + Myristoylcardiolipin (B. subtilis)  (cytosol)
   Genes: PCA10_RS23135 and PCA10_RS06495 and PCA10_RS03660

13. isopentadecanoyl-cardiolipin synthase
   2 Diisopentadecanoylphosphatidylglycerol <-> Glycerol + Isopentadecanoylcardiolipin (B. subtilis)  (cytosol)
   Genes: PCA10_RS23135 and PCA10_RS06495 and PCA10_RS03660

14. palmitoyl-cardiolipin synthase
   2 Phosphatidylglycerol dihexadecanoyl <-> Glycerol + Palmitoylcardiolipin (B. subtilis)  (cytosol)
   Genes: PCA10_RS23135 and PCA10_RS06495 and PCA10_RS03660

15. isotetradecanoyl-cardiolipin synthase
   2 Diisotetradecanoylphosphatidylglycerol <-> Glycerol + Isotetradecanoylcardiolipin (B. subtilis)  (cytosol)
   Genes: PCA10_RS23135 and PCA10_RS06495 and PCA10_RS03660

16. anteisopentadecanoyl-cardiolipin synthase
   2 Dianteisopentadecanoylphosphatidylglycerol <-> Glycerol + Anteisopentadecanoylcardiolipin (B. subtilis)  (cytosol)
   Genes: PCA10_RS23135 and PCA10_RS06495 and PCA10_RS03660

17. GramNegativeBiomass auto biomass
   35.5403 H2O + 40.1102 ATP + 0.00309647 NAD + 0.00309647 NADP + 0.00309647 CoA + 0.00309647 FAD + 0.00309647 Pyridoxal phosphate + 0.00309647 S-Adenosyl-L-methionine + 0.219088 L-Glutamate + 0.00309647 Heme + 0.00309647 Mn2+ + 0.50987 Glycine + 0.00309647 Zn2+ + 0.427934 L-Alanine + 0.135407 GTP + 0.285438 L-Lysine + 0.200831 L-Aspartate + 0.00309647 GSH + 0.00309647 Sulfate + 0.246697 L-Arginine + 0.0841036 CTP + 0.219088 L-Glutamine + 0.179456 L-Serine + 0.00309647 TPP + 0.00309647 Cu2+ + 0.127801 L-Methionine + 0.0908319 UTP + 0.00309647 Ca2+ + 0.0472019 L-Tryptophan + 0.154519 L-Phenylalanine + 0.120677 L-Tyrosine + 0.0761465 L-Cysteine + 0.00309647 Tetrahydrofolate + 0.00309647 Cl- + 0.375389 L-Leucine + 0.0111166 dATP + 0.00309647 Putrescine + 0.0792636 L-Histidine + 0.184355 L-Proline + 0.200831 L-Asparagine + 0.00309647 Co2+ + 0.352233 L-Valine + 0.211073 L-Threonine + 0.00309647 Calomide + 0.00309647 10-Formyltetrahydrofolate + 0.00309647 K+ + 0.00309647 Riboflavin + 0.0209197 dGTP + 0.00309647 Mg + 0.00309647 Spermidine + 0.241799 L-Isoleucine + 0.00309647 5-Methyltetrahydrofolate + 0.0209197 dCTP + 0.0111166 TTP + 0.00309647 Siroheme + 0.0250106 Bactoprenyl diphosphate + 0.00309647 Fe2+ + 0.00309647 fe3 + 0.00309647 ACP + 0.00309647 2-Demethylmenaquinone 8 + 0.0250106 core oligosaccharide lipid A + 0.00309647 Menaquinone 8 + 0.010648 phosphatidylethanolamine dioctadecanoyl + 0.010648 Phosphatidylglycerol dioctadecanoyl + 0.00309647 Ubiquinone-8 + 0.0250106 Peptidoglycan polymer (n subunits) + 0.010648 Diisoheptadecanoylphosphatidylethanolamine + 0.010648 Dianteisoheptadecanoylphosphatidylethanolamine + 0.010648 Diisoheptadecanoylphosphatidylglycerol + 0.010648 Dianteisoheptadecanoylphosphatidylglycerol + 0.010648 Stearoylcardiolipin (B. subtilis) + 0.010648 Isoheptadecanoylcardiolipin (B. subtilis) + 0.010648 Anteisoheptadecanoylcardiolipin (B. subtilis) + Protein biosynthesis + DNA replication + RNA transcription -> 40 ADP + 39.9969 Phosphate + 0.484591 PPi + 40 H+ + 0.00309647 Dimethylbenzimidazole + 0.00309647 Cobinamide + Biomass + 0.00309647 apo-ACP + 0.0250106 Peptidoglycan polymer (n-1 subunits)  (cytosol)

18. Peptidoglycan subunit synthesis
   Undecaprenyl-diphospho-N-acetylmuramoyl--N-acetylglucosamine-L-ala-D-glu-meso-2-6-diaminopimeloyl-D-ala-D-ala + Peptidoglycan polymer (n-1 subunits) <-> Bactoprenyl diphosphate + Peptidoglycan polymer (n subunits)  (cytosol)
   Genes: PCA10_RS24255 and PCA10_RS26270

19. isohexadecanoyl-Diacylglycerol kinase, EC 2.7.1.107
   ATP + 1,2-Diisohexadecanoyl-sn-glycerol <-> ADP + 1,2-diisohexadecanoyl-sn-glycerol 3-phosphate  (cytosol)
   Genes: PCA10_RS22315

20. isohexadecanoyl-glycerol-3-phosphate O-acyltransferase, EC 2.3.1.15
   Glycerol-3-phosphate + fa6coa -> CoA + 1-isohexadecanoyl-sn-glycerol 3-phosphate  (cytosol)
   Genes: PCA10_RS22625 or (PCA10_RS02615 and PCA10_RS18870)

21. 14-methyl-pentadecanoyl-ACP:[acyl-carrier-protein] transferase, EC 2.3.1.0
   CoA + 2 H+ + 14-methyl-pentadecanoyl-ACP <-> fa6coa + ACP  (cytosol)
   Genes: PCA10_RS00930 and PCA10_RS18865

22. [Acyl-carrier-protein] acetyltransferase
   CoA + Myristoyl-ACP <-> Myristoyl-CoA + ACP  (cytosol)
   Genes: PCA10_RS00930 and PCA10_RS18865

23. myristoyl-glycerol-3-phosphate O-acyltransferase, EC 2.3.1.15
   Glycerol-3-phosphate + Myristoyl-CoA -> CoA + 1-tetradecanoyl-sn-glycerol 3-phosphate  (cytosol)
   Genes: PCA10_RS22625 or (PCA10_RS18870 and PCA10_RS02615)

24. myristoyl-1-acylglycerol-3-phosphate O-acyltransferase, EC 2.3.1.51
   H+ + Myristoyl-CoA + 1-tetradecanoyl-sn-glycerol 3-phosphate -> CoA + 1,2-ditetradecanoyl-sn-glycerol 3-phosphate  (cytosol)
   Genes: PCA10_RS01255 and PCA10_RS09110 and PCA10_RS00040 and PCA10_RS23170

25. stearyl-ACP:[acyl-carrier-protein] transferase, EC 2.3.1.3
   CoA + H+ + Octodecanoyl-ACP <-> strcoa + ACP  (cytosol)
   Genes: PCA10_RS00930 and PCA10_RS18865

26. stearoyl-1-acylglycerol-3-phosphate O-acyltransferase, EC 2.3.1.51
   H+ + strcoa + 1-octadecanoyl-sn-glycerol 3-phosphate -> CoA + 1,2-dioctadecanoyl-sn-glycerol 3-phosphate  (cytosol)
   Genes: PCA10_RS23170 and PCA10_RS09110 and PCA10_RS00040 and PCA10_RS01255

27. 13-methyl-tetra-decanoyl-ACP:[acyl-carrier-protein] transferase, EC 2.3.1.0
   CoA + 2 H+ + 13-methyl-tetra-decanoyl-ACP <-> fa3coa + ACP  (cytosol)
   Genes: PCA10_RS00930 and PCA10_RS18865

28. isopentadecanoyl-glycerol-3-phosphate O-acyltransferase, EC 2.3.1.15
   Glycerol-3-phosphate + fa3coa -> CoA + 1-isopentadecanoyl-sn-glycerol 3-phosphate  (cytosol)
   Genes: PCA10_RS22625 or (PCA10_RS02615 and PCA10_RS18870)

29. isopentadecanoyl-1-acylglycerol-3-phosphate O-acyltransferase, EC 2.3.1.51
   fa3coa + 1-isopentadecanoyl-sn-glycerol 3-phosphate -> CoA + H+ + 1,2-diisopentadecanoyl-sn-glycerol 3-phosphate  (cytosol)
   Genes: PCA10_RS01255 and PCA10_RS09110 and PCA10_RS00040 and PCA10_RS23170

30. isopentadecanoyl-Diacylglycerol kinase, EC 2.7.1.107
   ATP + 1,2-Diisopentadecanoyl-sn-glycerol <-> ADP + 1,2-diisopentadecanoyl-sn-glycerol 3-phosphate  (cytosol)
   Genes: PCA10_RS22315

31. isopentadecanoyl-phosphatidate cytidylyltransferase, EC 2.7.7.41
   CTP + 1,2-diisopentadecanoyl-sn-glycerol 3-phosphate <-> PPi + H+ + CDP-1,2-diisopentadecanoylglycerol  (cytosol)
   Genes: PCA10_RS22505

32. isopentadecanoyl-CDPdiacylglycerol:sn-glycerol-3-phosphate 3-phosphatidyltransferase, EC 2.7.8.5
   Glycerol-3-phosphate + CDP-1,2-diisopentadecanoylglycerol <-> CMP + Diisopentadecanoylphosphatidylglycerophosphate  (cytosol)
   Genes: PCA10_RS12600

33. isopentadecanoyl-Phosphatidylglycerophosphate phosphohydrolase, EC 3.1.3.27
   H2O + Diisopentadecanoylphosphatidylglycerophosphate -> Phosphate + H+ + Diisopentadecanoylphosphatidylglycerol  (cytosol)
   Genes: PCA10_RS03415

34. isopentadecanoyl-CDPdiacylglycerol-serine O-phosphatidyltransferase, EC 2.7.8.8
   L-Serine + CDP-1,2-diisopentadecanoylglycerol -> CMP + 2 H+ + Diisopentadecanoylphosphatidylserine  (cytosol)
   Genes: PCA10_RS24215

35. isopentadecanoyl-phosphatidylserine decarboxylase, EC 4.1.1.65
   2 H+ + Diisopentadecanoylphosphatidylserine <-> CO2 + Diisopentadecanoylphosphatidylethanolamine  (cytosol)
   Genes: PCA10_RS25915

36. 2-methylbutanoyl-CoA:[acyl-carrier-protein] transferase, EC 2.3.1.0
   2-Methylbutyryl-CoA + ACP <-> CoA + H+ + 2-methylbutyryl-ACP  (cytosol)
   Genes: PCA10_RS00930 and PCA10_RS18865

37. 4-methyl-3-oxo-hexanoyl-ACP:malonyl-[acyl-carrier-protein] C-acyltransferase (decarboxylating), EC 2.3.1.0
   Malonyl-acyl-carrierprotein- + 2-methylbutyryl-ACP -> CO2 + ACP + 4-methyl-3-oxo-hexanoyl-ACP  (cytosol)
   Genes: PCA10_RS18850 and PCA10_RS20615 and PCA10_RS26900

38. 2-methylpropionyl-CoA:[acyl-carrier-protein] transferase, EC 2.3.1.0
   Isobutyryl-CoA + ACP <-> CoA + H+ + isobutyryl-ACP  (cytosol)
   Genes: PCA10_RS00930 and PCA10_RS18865

39. 2-methylpropionyl-ACP:malonyl-[acyl-carrier-protein] C-acyltransferase (decarboxylating), EC 2.3.1.0
   Malonyl-acyl-carrierprotein- + isobutyryl-ACP -> CO2 + ACP + 4-methyl-3-oxo-pentanoyl-ACP  (cytosol)
   Genes: PCA10_RS18850 and PCA10_RS20615 and PCA10_RS26900

40. 14-methyl-hexa-decanoyl-ACP:[acyl-carrier-protein] transferase, EC 2.3.1.0
   CoA + 2 H+ + 14-methyl-hexa-decanoyl-ACP <-> fa12coa + ACP  (cytosol)
   Genes: PCA10_RS00930 and PCA10_RS18865

41. anteisoheptadecanoyl-1-acylglycerol-3-phosphate O-acyltransferase, EC 2.3.1.51
   fa12coa + 1-anteisoheptadecanoyl-sn-glycerol 3-phosphate -> CoA + H+ + 1,2-dianteisoheptadecanoyl-sn-glycerol 3-phosphate  (cytosol)
   Genes: PCA10_RS23170 and PCA10_RS09110 and PCA10_RS00040 and PCA10_RS01255

42. anteisoheptadecanoyl-Diacylglycerol kinase, EC 2.7.1.107
   ATP + 1,2-Dianteisoheptadecanoyl-sn-glycerol <-> ADP + 1,2-dianteisoheptadecanoyl-sn-glycerol 3-phosphate  (cytosol)
   Genes: PCA10_RS22315

43. anteisoheptadecanoyl-phosphatidate cytidylyltransferase, EC 2.7.7.41
   CTP + 1,2-dianteisoheptadecanoyl-sn-glycerol 3-phosphate <-> PPi + H+ + CDP-1,2-dianteisoheptadecanoylglycerol  (cytosol)
   Genes: PCA10_RS22505

44. anteisoheptadecanoyl-CDPdiacylglycerol-serine O-phosphatidyltransferase, EC 2.7.8.8
   L-Serine + CDP-1,2-dianteisoheptadecanoylglycerol -> CMP + 2 H+ + Dianteisoheptadecanoylphosphatidylserine  (cytosol)
   Genes: PCA10_RS24215

45. anteisoheptadecanoyl-phosphatidylserine decarboxylase, EC 4.1.1.65
   2 H+ + Dianteisoheptadecanoylphosphatidylserine <-> CO2 + Dianteisoheptadecanoylphosphatidylethanolamine  (cytosol)
   Genes: PCA10_RS25915

46. anteisoheptadecanoyl-CDPdiacylglycerol:sn-glycerol-3-phosphate 3-phosphatidyltransferase, EC 2.7.8.5
   Glycerol-3-phosphate + CDP-1,2-dianteisoheptadecanoylglycerol <-> CMP + Dianteisoheptadecanoylphosphatidylglycerophosphate  (cytosol)
   Genes: PCA10_RS12600

47. anteisoheptadecanoyl-Phosphatidylglycerophosphate phosphohydrolase, EC 3.1.3.27
   H2O + Dianteisoheptadecanoylphosphatidylglycerophosphate -> Phosphate + H+ + Dianteisoheptadecanoylphosphatidylglycerol  (cytosol)
   Genes: PCA10_RS03415

48. anteisoheptadecanoyl-glycerol-3-phosphate O-acyltransferase, EC 2.3.1.15
   Glycerol-3-phosphate + fa12coa -> CoA + 1-anteisoheptadecanoyl-sn-glycerol 3-phosphate  (cytosol)
   Genes: PCA10_RS22625 or (PCA10_RS18870 and PCA10_RS02615)

49. 12-methyl-tetra-decanoyl-ACP:[acyl-carrier-protein] transferase, EC 2.3.1.0
   CoA + 2 H+ + 12-methyl-tetra-decanoyl-ACP <-> fa4coa + ACP  (cytosol)
   Genes: PCA10_RS00930 and PCA10_RS18865

50. anteisopentadecanoyl-glycerol-3-phosphate O-acyltransferase, EC 2.3.1.15
   Glycerol-3-phosphate + fa4coa -> CoA + 1-anteisopentadecanoyl-sn-glycerol 3-phosphate  (cytosol)
   Genes: PCA10_RS22625 or (PCA10_RS18870 and PCA10_RS02615)

51. anteisopentadecanoyl-1-acylglycerol-3-phosphate O-acyltransferase, EC 2.3.1.51
   fa4coa + 1-anteisopentadecanoyl-sn-glycerol 3-phosphate -> CoA + H+ + 1,2-dianteisopentadecanoyl-sn-glycerol 3-phosphate  (cytosol)
   Genes: PCA10_RS01255 and PCA10_RS09110 and PCA10_RS00040 and PCA10_RS23170

52. anteisopentadecanoyl-phosphatidate cytidylyltransferase, EC 2.7.7.41
   CTP + 1,2-dianteisopentadecanoyl-sn-glycerol 3-phosphate <-> PPi + H+ + CDP-1,2-dianteisopentadecanoylglycerol  (cytosol)
   Genes: PCA10_RS22505

53. anteisopentadecanoyl-CDPdiacylglycerol-serine O-phosphatidyltransferase, EC 2.7.8.8
   L-Serine + CDP-1,2-dianteisopentadecanoylglycerol -> CMP + 2 H+ + Dianteisopentadecanoylphosphatidylserine  (cytosol)
   Genes: PCA10_RS24215

54. anteisopentadecanoyl-phosphatidylserine decarboxylase, EC 4.1.1.65
   2 H+ + Dianteisopentadecanoylphosphatidylserine <-> CO2 + Dianteisopentadecanoylphosphatidylethanolamine  (cytosol)
   Genes: PCA10_RS25915

55. anteisopentadecanoyl-CDPdiacylglycerol:sn-glycerol-3-phosphate 3-phosphatidyltransferase, EC 2.7.8.5
   Glycerol-3-phosphate + CDP-1,2-dianteisopentadecanoylglycerol <-> CMP + Dianteisopentadecanoylphosphatidylglycerophosphate  (cytosol)
   Genes: PCA10_RS12600

56. anteisopentadecanoyl-Phosphatidylglycerophosphate phosphohydrolase, EC 3.1.3.27
   H2O + Dianteisopentadecanoylphosphatidylglycerophosphate -> Phosphate + H+ + Dianteisopentadecanoylphosphatidylglycerol  (cytosol)
   Genes: PCA10_RS03415

57. anteisopentadecanoyl-Diacylglycerol kinase, EC 2.7.1.107
   ATP + 1,2-Dianteisopentadecanoyl-sn-glycerol <-> ADP + 1,2-dianteisopentadecanoyl-sn-glycerol 3-phosphate  (cytosol)
   Genes: PCA10_RS22315

58. 12-methyl-tridecanoyl-ACP:[acyl-carrier-protein] transferase, EC 2.3.1.0
   CoA + 2 H+ + 12-methyl-tridecanoyl-ACP <-> fa1coa + ACP  (cytosol)
   Genes: PCA10_RS00930 and PCA10_RS18865

59. isotetradecanoyl-1-acylglycerol-3-phosphate O-acyltransferase, EC 2.3.1.51
   fa1coa + 1-isotetradecanoyl-sn-glycerol 3-phosphate -> CoA + H+ + 1,2-diisotetradecanoyl-sn-glycerol 3-phosphate  (cytosol)
   Genes: PCA10_RS23170 and PCA10_RS09110 and PCA10_RS00040 and PCA10_RS01255

60. isotetradecanoyl-phosphatidate cytidylyltransferase, EC 2.7.7.41
   CTP + 1,2-diisotetradecanoyl-sn-glycerol 3-phosphate <-> PPi + H+ + CDP-1,2-diisotetradecanoylglycerol  (cytosol)
   Genes: PCA10_RS22505

61. isotetradecanoyl-CDPdiacylglycerol-serine O-phosphatidyltransferase, EC 2.7.8.8
   L-Serine + CDP-1,2-diisotetradecanoylglycerol -> CMP + 2 H+ + Diisotetradecanoylphosphatidylserine  (cytosol)
   Genes: PCA10_RS24215

62. isotetradecanoyl-phosphatidylserine decarboxylase, EC 4.1.1.65
   2 H+ + Diisotetradecanoylphosphatidylserine <-> CO2 + Diisotetradecanoylphosphatidylethanolamine  (cytosol)
   Genes: PCA10_RS25915

63. isotetradecanoyl-CDPdiacylglycerol:sn-glycerol-3-phosphate 3-phosphatidyltransferase, EC 2.7.8.5
   Glycerol-3-phosphate + CDP-1,2-diisotetradecanoylglycerol <-> CMP + Diisotetradecanoylphosphatidylglycerophosphate  (cytosol)
   Genes: PCA10_RS12600

64. isotetradecanoyl-Phosphatidylglycerophosphate phosphohydrolase, EC 3.1.3.27
   H2O + Diisotetradecanoylphosphatidylglycerophosphate -> Phosphate + H+ + Diisotetradecanoylphosphatidylglycerol  (cytosol)
   Genes: PCA10_RS03415

65. isotetradecanoyl-Diacylglycerol kinase, EC 2.7.1.107
   ATP + 1,2-Diisotetradecanoyl-sn-glycerol <-> ADP + 1,2-diisotetradecanoyl-sn-glycerol 3-phosphate  (cytosol)
   Genes: PCA10_RS22315

66. isotetradecanoyl-glycerol-3-phosphate O-acyltransferase, EC 2.3.1.15
   Glycerol-3-phosphate + fa1coa -> CoA + 1-isotetradecanoyl-sn-glycerol 3-phosphate  (cytosol)
   Genes: PCA10_RS22625 or (PCA10_RS18870 and PCA10_RS02615)

67. 15-methyl-hexa-decanoyl-ACP:[acyl-carrier-protein] transferase, EC 2.3.1.0
   CoA + 2 H+ + 15-methyl-hexa-decanoyl-ACP <-> fa11coa + ACP  (cytosol)
   Genes: PCA10_RS00930 and PCA10_RS18865

68. isoheptadecanoyl-glycerol-3-phosphate O-acyltransferase, EC 2.3.1.15
   Glycerol-3-phosphate + fa11coa -> CoA + 1-isoheptadecanoyl-sn-glycerol 3-phosphate  (cytosol)
   Genes: PCA10_RS22625 or (PCA10_RS18870 and PCA10_RS02615)

69. isoheptadecanoyl-1-acylglycerol-3-phosphate O-acyltransferase, EC 2.3.1.51
   fa11coa + 1-isoheptadecanoyl-sn-glycerol 3-phosphate -> CoA + H+ + 1,2-diisoheptadecanoyl-sn-glycerol 3-phosphate  (cytosol)
   Genes: PCA10_RS01255 and PCA10_RS09110 and PCA10_RS00040 and PCA10_RS23170

70. isoheptadecanoyl-Diacylglycerol kinase, EC 2.7.1.107
   ATP + 1,2-Diisoheptadecanoyl-sn-glycerol <-> ADP + 1,2-diisoheptadecanoyl-sn-glycerol 3-phosphate  (cytosol)
   Genes: PCA10_RS22315

71. isoheptadecanoyl-phosphatidate cytidylyltransferase, EC 2.7.7.41
   CTP + 1,2-diisoheptadecanoyl-sn-glycerol 3-phosphate <-> PPi + H+ + CDP-1,2-diisoheptadecanoylglycerol  (cytosol)
   Genes: PCA10_RS22505

72. isoheptadecanoyl-CDPdiacylglycerol-serine O-phosphatidyltransferase, EC 2.7.8.8
   L-Serine + CDP-1,2-diisoheptadecanoylglycerol -> CMP + 2 H+ + Diisoheptadecanoylphosphatidylserine  (cytosol)
   Genes: PCA10_RS24215

73. isoheptadecanoyl-phosphatidylserine decarboxylase, EC 4.1.1.65
   2 H+ + Diisoheptadecanoylphosphatidylserine <-> CO2 + Diisoheptadecanoylphosphatidylethanolamine  (cytosol)
   Genes: PCA10_RS25915

74. isoheptadecanoyl-CDPdiacylglycerol:sn-glycerol-3-phosphate 3-phosphatidyltransferase, EC 2.7.8.5
   Glycerol-3-phosphate + CDP-1,2-diisoheptadecanoylglycerol <-> CMP + Diisoheptadecanoylphosphatidylglycerophosphate  (cytosol)
   Genes: PCA10_RS12600

75. isoheptadecanoyl-Phosphatidylglycerophosphate phosphohydrolase, EC 3.1.3.27
   H2O + Diisoheptadecanoylphosphatidylglycerophosphate -> Phosphate + H+ + Diisoheptadecanoylphosphatidylglycerol  (cytosol)
   Genes: PCA10_RS03415

76. 3-methylbutanoyl-CoA:[acyl-carrier-protein] transferase, EC 2.3.1.0
   Isovaleryl-CoA + ACP <-> CoA + H+ + isovaleryl-ACP  (cytosol)
   Genes: PCA10_RS00930 and PCA10_RS18865

77. 3-methylbutanoyl-ACP:malonyl-[acyl-carrier-protein] C-acyltransferase (decarboxylating), EC 2.3.1.0
   Malonyl-acyl-carrierprotein- + isovaleryl-ACP -> CO2 + ACP + 5-methyl-3-oxo-hexanoyl-ACP  (cytosol)
   Genes: PCA10_RS18850 and PCA10_RS20615 and PCA10_RS26900

78. 5-methyl-3-oxo-hexanoyl-ACP:NADP+ oxidoreductase, EC 1.1.1.0
   NADPH + H+ + 5-methyl-3-oxo-hexanoyl-ACP <-> NADP + 5-methyl-3-hydroxy-hexanoyl-ACP  (cytosol)
   Genes: PCA10_RS13895 and PCA10_RS14160 and PCA10_RS15945 and PCA10_RS13035 and PCA10_RS13785 and PCA10_RS19185 and PCA10_RS14565 and PCA10_RS19415 and PCA10_RS23365 and PCA10_RS21675 and PCA10_RS13890 and PCA10_RS13120 and PCA10_RS14105 and PCA10_RS18860 and PCA10_RS07725 and PCA10_RS13665 and PCA10_RS14580 and PCA10_RS13865 and PCA10_RS25195 and PCA10_RS06125 and PCA10_RS08735 and PCA10_RS15035 and PCA10_RS14670 and PCA10_RS22005 and PCA10_RS07325 and PCA10_RS12720 and PCA10_RS06855 and PCA10_RS06830 and PCA10_RS08405

79. 5-methyl-3-hydroxy-hexanoyl-ACP hydro-lyase, EC 4.2.1.0
   5-methyl-3-hydroxy-hexanoyl-ACP -> H2O + 5-methyl-trans-hex-2-enoyl-ACP  (cytosol)

80. 5-methyl-trans-hex-2-enoyl-ACP:NADP+ oxidoreductase (A-specific), EC 1.3.1.0
   NADPH + H+ + 5-methyl-trans-hex-2-enoyl-ACP -> NADP + 5-methyl-hexanoyl-ACP  (cytosol)
   Genes: PCA10_RS17450

81. 5-methyl-hexanoyl-ACP:malonyl-[acyl-carrier-protein] C-acyltransferase (decarboxylating), EC 2.3.1.0
   Malonyl-acyl-carrierprotein- + 5-methyl-hexanoyl-ACP -> CO2 + ACP + 7-methyl-3-oxo-octanoyl-ACP  (cytosol)
   Genes: PCA10_RS18850 and PCA10_RS20615 and PCA10_RS26900

82. 7-methyl-3-oxo-octanoyl-ACP:NADP+ oxidoreductase, EC 1.1.1.0
   NADPH + H+ + 7-methyl-3-oxo-octanoyl-ACP <-> NADP + 7-methyl-3-hydroxy-octanoyl-ACP  (cytosol)
   Genes: PCA10_RS13895 and PCA10_RS14160 and PCA10_RS15945 and PCA10_RS13035 and PCA10_RS13785 and PCA10_RS19185 and PCA10_RS14565 and PCA10_RS19415 and PCA10_RS23365 and PCA10_RS21675 and PCA10_RS13890 and PCA10_RS13120 and PCA10_RS14105 and PCA10_RS18860 and PCA10_RS07725 and PCA10_RS13665 and PCA10_RS14580 and PCA10_RS15035 and PCA10_RS06125 and PCA10_RS08735 and PCA10_RS25195 and PCA10_RS13865 and PCA10_RS14670 and PCA10_RS22005 and PCA10_RS07325 and PCA10_RS12720 and PCA10_RS06855 and PCA10_RS06830 and PCA10_RS08405

83. 7-methyl-3-hydroxy-octanoyl-ACP hydro-lyase, EC 4.2.1.0
   7-methyl-3-hydroxy-octanoyl-ACP -> H2O + 7-methyl-trans-oct-2-enoyl-ACP  (cytosol)

84. 7-methyl-trans-oct-2-enoyl-ACP:NAD+ oxidoreductase (A-specific), EC 1.3.1.0
   NADH + H+ + 7-methyl-trans-oct-2-enoyl-ACP -> NAD + 7-methyl-octanoyl-ACP  (cytosol)
   Genes: PCA10_RS18290

85. 7-methyl-octanoyl-ACP:malonyl-[acyl-carrier-protein] C-acyltransferase (decarboxylating), EC 2.3.1.0
   Malonyl-acyl-carrierprotein- + 7-methyl-octanoyl-ACP -> CO2 + ACP + 9-methyl-3-oxo-decanoyl-ACP  (cytosol)
   Genes: PCA10_RS18850 and PCA10_RS20615 and PCA10_RS26900

86. 9-methyl-3-oxo-decanoyl-ACP:NADP+ oxidoreductase, EC 1.1.1.0
   NADPH + H+ + 9-methyl-3-oxo-decanoyl-ACP <-> NADP + 9-methyl-3-hydroxy-decanoyl-ACP  (cytosol)
   Genes: PCA10_RS13895 and PCA10_RS14160 and PCA10_RS15945 and PCA10_RS13035 and PCA10_RS13785 and PCA10_RS19185 and PCA10_RS14565 and PCA10_RS19415 and PCA10_RS23365 and PCA10_RS21675 and PCA10_RS13890 and PCA10_RS13120 and PCA10_RS14105 and PCA10_RS18860 and PCA10_RS07725 and PCA10_RS13665 and PCA10_RS14580 and PCA10_RS15035 and PCA10_RS06125 and PCA10_RS08735 and PCA10_RS25195 and PCA10_RS13865 and PCA10_RS14670 and PCA10_RS22005 and PCA10_RS07325 and PCA10_RS12720 and PCA10_RS06855 and PCA10_RS06830 and PCA10_RS08405

87. 9-methyl-3-hydroxy-decanoyl-ACP hydro-lyase, EC 4.2.1.0
   9-methyl-3-hydroxy-decanoyl-ACP -> H2O + 9-methyl-trans-dec-2-enoyl-ACP  (cytosol)

88. 9-methyl-trans-dec-2-enoyl-ACP:NAD+ oxidoreductase (A-specific), EC 1.3.1.0
   NADH + H+ + 9-methyl-trans-dec-2-enoyl-ACP -> NAD + 9-methyl-decanoyl-ACP  (cytosol)
   Genes: PCA10_RS18290

89. 9-methyl-decanoyl-ACP:malonyl-[acyl-carrier-protein] C-acyltransferase (decarboxylating), EC 2.3.1.0
   Malonyl-acyl-carrierprotein- + 9-methyl-decanoyl-ACP -> CO2 + ACP + 11-methyl-3-oxo-dodecanoyl-ACP  (cytosol)
   Genes: PCA10_RS18850 and PCA10_RS20615 and PCA10_RS26900

90. 11-methyl-3-oxo-dodecanoyl-ACP:NADP+ oxidoreductase, EC 1.1.1.0
   NADPH + H+ + 11-methyl-3-oxo-dodecanoyl-ACP <-> NADP + 11-methyl-3-hydroxy-dodecanoyl-ACP  (cytosol)
   Genes: PCA10_RS13895 and PCA10_RS14160 and PCA10_RS15945 and PCA10_RS13035 and PCA10_RS13785 and PCA10_RS19185 and PCA10_RS14565 and PCA10_RS19415 and PCA10_RS23365 and PCA10_RS21675 and PCA10_RS13890 and PCA10_RS13120 and PCA10_RS14105 and PCA10_RS18860 and PCA10_RS07725 and PCA10_RS13665 and PCA10_RS14580 and PCA10_RS15035 and PCA10_RS06125 and PCA10_RS08735 and PCA10_RS25195 and PCA10_RS13865 and PCA10_RS14670 and PCA10_RS22005 and PCA10_RS07325 and PCA10_RS12720 and PCA10_RS06855 and PCA10_RS06830 and PCA10_RS08405

91. 11-methyl-3-hydroxy-dodecanoyl-ACP hydro-lyase, EC 4.2.1.0
   11-methyl-3-hydroxy-dodecanoyl-ACP -> H2O + 11-methyl-trans-dodec-2-enoyl-ACP  (cytosol)

92. 11-methyl-trans-dodec-2-enoyl-ACP:NAD+ oxidoreductase (A-specific), EC 1.3.1.0
   NADH + H+ + 11-methyl-trans-dodec-2-enoyl-ACP -> NAD + 11-methyl-dodecanoyl-ACP  (cytosol)
   Genes: PCA10_RS18290

93. 11-methyl-dodecanoyl-ACP:malonyl-[acyl-carrier-protein] C-acyltransferase (decarboxylating), EC 2.3.1.0
   Malonyl-acyl-carrierprotein- + 11-methyl-dodecanoyl-ACP -> CO2 + ACP + 13-methyl-3-oxo-tetra-decanoyl-ACP  (cytosol)
   Genes: PCA10_RS18850 and PCA10_RS20615 and PCA10_RS26900

94. 13-methyl-3-oxo-tetra-decanoyl-ACP:NADP+ oxidoreductase, EC 1.1.1.0
   NADPH + H+ + 13-methyl-3-oxo-tetra-decanoyl-ACP <-> NADP + 13-methyl-3-hydroxy-tetra-decanoyl-ACP  (cytosol)
   Genes: PCA10_RS13895 and PCA10_RS14160 and PCA10_RS15945 and PCA10_RS13785 and PCA10_RS13035 and PCA10_RS19185 and PCA10_RS14565 and PCA10_RS19415 and PCA10_RS23365 and PCA10_RS21675 and PCA10_RS13890 and PCA10_RS13120 and PCA10_RS14105 and PCA10_RS18860 and PCA10_RS07725 and PCA10_RS13665 and PCA10_RS14580 and PCA10_RS13865 and PCA10_RS06125 and PCA10_RS08735 and PCA10_RS25195 and PCA10_RS15035 and PCA10_RS14670 and PCA10_RS22005 and PCA10_RS07325 and PCA10_RS12720 and PCA10_RS06855 and PCA10_RS06830 and PCA10_RS08405

95. 13-methyl-3-hydroxy-tetra-decanoyl-ACP hydro-lyase, EC 4.2.1.0
   13-methyl-3-hydroxy-tetra-decanoyl-ACP -> H2O + 13-methyl-trans-tetra-dec-2-enoyl-ACP  (cytosol)

96. 13-methyl-trans-tetra-dec-2-enoyl-ACP:NAD+ oxidoreductase (A-specific), EC 1.3.1.0
   NADH + H+ + 13-methyl-trans-tetra-dec-2-enoyl-ACP -> NAD + 13-methyl-tetra-decanoyl-ACP  (cytosol)
   Genes: PCA10_RS18290

97. 13-methyl-tetra-decanoyl-ACP:malonyl-[acyl-carrier-protein] C-acyltransferase (decarboxylating), EC 2.3.1.0
   Malonyl-acyl-carrierprotein- + 13-methyl-tetra-decanoyl-ACP -> CO2 + ACP + 15-methyl-3-oxo-hexa-decanoyl-ACP  (cytosol)
   Genes: PCA10_RS18850 and PCA10_RS20615 and PCA10_RS26900

98. 15-methyl-3-oxo-hexa-decanoyl-ACP:NADP+ oxidoreductase, EC 1.1.1.0
   NADPH + H+ + 15-methyl-3-oxo-hexa-decanoyl-ACP <-> NADP + 15-methyl-3-hydroxy-hexa-decanoyl-ACP  (cytosol)
   Genes: PCA10_RS13895 and PCA10_RS14160 and PCA10_RS15945 and PCA10_RS13785 and PCA10_RS13035 and PCA10_RS19185 and PCA10_RS14565 and PCA10_RS19415 and PCA10_RS23365 and PCA10_RS21675 and PCA10_RS13890 and PCA10_RS13120 and PCA10_RS14105 and PCA10_RS18860 and PCA10_RS07725 and PCA10_RS13665 and PCA10_RS14580 and PCA10_RS13865 and PCA10_RS06125 and PCA10_RS08735 and PCA10_RS25195 and PCA10_RS15035 and PCA10_RS14670 and PCA10_RS22005 and PCA10_RS07325 and PCA10_RS12720 and PCA10_RS06855 and PCA10_RS06830 and PCA10_RS08405

99. 15-methyl-3-hydroxy-hexa-decanoyl-ACP hydro-lyase, EC 4.2.1.0
   15-methyl-3-hydroxy-hexa-decanoyl-ACP -> H2O + 15-methyl-trans-hexa-dec-2-enoyl-ACP  (cytosol)

100. 15-methyl-trans-hexa-dec-2-enoyl-ACP:NADP+ oxidoreductase (A-specific), EC 1.3.1.0
   NADPH + H+ + 15-methyl-trans-hexa-dec-2-enoyl-ACP -> NADP + 15-methyl-hexa-decanoyl-ACP  (cytosol)
   Genes: PCA10_RS17450

101. 15-methyl-trans-hexa-dec-2-enoyl-ACP:NAD+ oxidoreductase (A-specific), EC 1.3.1.0
   NADH + H+ + 15-methyl-trans-hexa-dec-2-enoyl-ACP -> NAD + 15-methyl-hexa-decanoyl-ACP  (cytosol)
   Genes: PCA10_RS18290

102. 13-methyl-trans-tetra-dec-2-enoyl-ACP:NADP+ oxidoreductase (A-specific), EC 1.3.1.0
   NADPH + H+ + 13-methyl-trans-tetra-dec-2-enoyl-ACP -> NADP + 13-methyl-tetra-decanoyl-ACP  (cytosol)
   Genes: PCA10_RS17450

103. 11-methyl-trans-dodec-2-enoyl-ACP:NADP+ oxidoreductase (A-specific), EC 1.3.1.0
   NADPH + H+ + 11-methyl-trans-dodec-2-enoyl-ACP -> NADP + 11-methyl-dodecanoyl-ACP  (cytosol)
   Genes: PCA10_RS17450

104. 9-methyl-trans-dec-2-enoyl-ACP:NADP+ oxidoreductase (A-specific), EC 1.3.1.0
   NADPH + H+ + 9-methyl-trans-dec-2-enoyl-ACP -> NADP + 9-methyl-decanoyl-ACP  (cytosol)
   Genes: PCA10_RS17450

105. 7-methyl-trans-oct-2-enoyl-ACP:NADP+ oxidoreductase (A-specific), EC 1.3.1.0
   NADPH + H+ + 7-methyl-trans-oct-2-enoyl-ACP -> NADP + 7-methyl-octanoyl-ACP  (cytosol)
   Genes: PCA10_RS17450

106. 5-methyl-trans-hex-2-enoyl-ACP:NAD+ oxidoreductase (A-specific), EC 1.3.1.0
   NADH + H+ + 5-methyl-trans-hex-2-enoyl-ACP -> NAD + 5-methyl-hexanoyl-ACP  (cytosol)
   Genes: PCA10_RS18290

107. 4-methyl-3-oxo-pentanoyl-ACP:NADP+ oxidoreductase, EC 1.1.1.0
   NADPH + H+ + 4-methyl-3-oxo-pentanoyl-ACP <-> NADP + 4-methyl-3-hydroxy-pentanoyl-ACP  (cytosol)
   Genes: PCA10_RS13895 and PCA10_RS14160 and PCA10_RS15945 and PCA10_RS13785 and PCA10_RS13035 and PCA10_RS19185 and PCA10_RS14565 and PCA10_RS19415 and PCA10_RS23365 and PCA10_RS21675 and PCA10_RS13890 and PCA10_RS13120 and PCA10_RS14105 and PCA10_RS18860 and PCA10_RS07725 and PCA10_RS13665 and PCA10_RS14580 and PCA10_RS13865 and PCA10_RS06125 and PCA10_RS08735 and PCA10_RS25195 and PCA10_RS15035 and PCA10_RS14670 and PCA10_RS22005 and PCA10_RS07325 and PCA10_RS12720 and PCA10_RS06855 and PCA10_RS06830 and PCA10_RS08405

108. 4-methyl-3-oxo-hexanoyl-ACP:NADP+ oxidoreductase, EC 1.1.1.0
   NADPH + H+ + 4-methyl-3-oxo-hexanoyl-ACP <-> NADP + 4-methyl-3-hydroxy-hexanoyl-ACP  (cytosol)
   Genes: PCA10_RS13895 and PCA10_RS14160 and PCA10_RS15945 and PCA10_RS13035 and PCA10_RS13785 and PCA10_RS19185 and PCA10_RS14565 and PCA10_RS19415 and PCA10_RS23365 and PCA10_RS21675 and PCA10_RS13890 and PCA10_RS13120 and PCA10_RS14105 and PCA10_RS18860 and PCA10_RS07725 and PCA10_RS13665 and PCA10_RS14580 and PCA10_RS13865 and PCA10_RS25195 and PCA10_RS06125 and PCA10_RS08735 and PCA10_RS15035 and PCA10_RS14670 and PCA10_RS22005 and PCA10_RS07325 and PCA10_RS12720 and PCA10_RS06855 and PCA10_RS06830 and PCA10_RS08405

109. 4-methyl-3-hydroxy-hexanoyl-ACP hydro-lyase, EC 4.2.1.0
   4-methyl-3-hydroxy-hexanoyl-ACP -> H2O + 4-methyl-trans-hex-2-enoyl-ACP  (cytosol)

110. 4-methyl-trans-hex-2-enoyl-ACP:NADP+ oxidoreductase (A-specific), EC 1.3.1.0
   NADPH + H+ + 4-methyl-trans-hex-2-enoyl-ACP -> NADP + 4-methyl-hexanoyl-ACP  (cytosol)
   Genes: PCA10_RS17450

111. 4-methyl-hexanoyl-ACP:malonyl-[acyl-carrier-protein] C-acyltransferase (decarboxylating), EC 2.3.1.0
   Malonyl-acyl-carrierprotein- + 4-methyl-hexanoyl-ACP -> CO2 + ACP + 6-methyl-3-oxo-octanoyl-ACP  (cytosol)
   Genes: PCA10_RS18850 and PCA10_RS20615 and PCA10_RS26900

112. 6-methyl-3-oxo-octanoyl-ACP:NADP+ oxidoreductase, EC 1.1.1.0
   NADPH + H+ + 6-methyl-3-oxo-octanoyl-ACP <-> NADP + 6-methyl-3-hydroxy-octanoyl-ACP  (cytosol)
   Genes: PCA10_RS13895 and PCA10_RS14160 and PCA10_RS15945 and PCA10_RS13035 and PCA10_RS13785 and PCA10_RS19185 and PCA10_RS14565 and PCA10_RS19415 and PCA10_RS23365 and PCA10_RS21675 and PCA10_RS13890 and PCA10_RS13120 and PCA10_RS14105 and PCA10_RS18860 and PCA10_RS07725 and PCA10_RS13665 and PCA10_RS14580 and PCA10_RS15035 and PCA10_RS06125 and PCA10_RS08735 and PCA10_RS25195 and PCA10_RS13865 and PCA10_RS14670 and PCA10_RS22005 and PCA10_RS07325 and PCA10_RS12720 and PCA10_RS06855 and PCA10_RS06830 and PCA10_RS08405

113. 6-methyl-3-hydroxy-octanoyl-ACP hydro-lyase, EC 4.2.1.0
   6-methyl-3-hydroxy-octanoyl-ACP -> H2O + 6-methyl-trans-oct-2-enoyl-ACP  (cytosol)

114. 6-methyl-trans-oct-2-enoyl-ACP:NAD+ oxidoreductase (A-specific), EC 1.3.1.0
   NADH + H+ + 6-methyl-trans-oct-2-enoyl-ACP -> NAD + 6-methyl-octanoyl-ACP  (cytosol)
   Genes: PCA10_RS18290

115. 6-methyl-octanoyl-ACP:malonyl-[acyl-carrier-protein] C-acyltransferase (decarboxylating), EC 2.3.1.0
   Malonyl-acyl-carrierprotein- + 6-methyl-octanoyl-ACP -> CO2 + ACP + 8-methyl-3-oxo-decanoyl-ACP  (cytosol)
   Genes: PCA10_RS18850 and PCA10_RS20615 and PCA10_RS26900

116. 8-methyl-3-oxo-decanoyl-ACP:NADP+ oxidoreductase, EC 1.1.1.0
   NADPH + H+ + 8-methyl-3-oxo-decanoyl-ACP <-> NADP + 8-methyl-3-hydroxy-decanoyl-ACP  (cytosol)
   Genes: PCA10_RS13895 and PCA10_RS14160 and PCA10_RS15945 and PCA10_RS13035 and PCA10_RS13785 and PCA10_RS19185 and PCA10_RS14565 and PCA10_RS19415 and PCA10_RS23365 and PCA10_RS21675 and PCA10_RS13890 and PCA10_RS13120 and PCA10_RS14105 and PCA10_RS18860 and PCA10_RS07725 and PCA10_RS13665 and PCA10_RS14580 and PCA10_RS15035 and PCA10_RS06125 and PCA10_RS08735 and PCA10_RS25195 and PCA10_RS13865 and PCA10_RS14670 and PCA10_RS22005 and PCA10_RS07325 and PCA10_RS12720 and PCA10_RS06855 and PCA10_RS06830 and PCA10_RS08405

117. 8-methyl-3-hydroxy-decanoyl-ACP hydro-lyase, EC 4.2.1.0
   8-methyl-3-hydroxy-decanoyl-ACP -> H2O + 8-methyl-trans-dec-2-enoyl-ACP  (cytosol)

118. 8-methyl-trans-dec-2-enoyl-ACP:NAD+ oxidoreductase (A-specific), EC 1.3.1.0
   NADH + H+ + 8-methyl-trans-dec-2-enoyl-ACP -> NAD + 8-methyl-decanoyl-ACP  (cytosol)
   Genes: PCA10_RS18290